Butirosin and neomycin biosynthesis in Bordetella bronchiseptica (strain ATCC BAA-588 / NCTC 13252 / RB50)
Subsystem of Path2Models BMID000000141577, a genome-scale metabolic model of Bordetella bronchiseptica (strain ATCC BAA-588 / NCTC 13252 / RB50). It holds 2 reactions and 3 genes.
The model assigns no subsystems; reactions are grouped by the KEGG pathway of their KEGG reaction, so a group may be only a fragment of its pathway. Arrows are two-way because the pipeline did not curate directions.

- 2 H(+) + flavin mononucleotide + NADPH <-> FMNH2 + NADP(+) in the intracellular. FMNH2:NADP+ oxidoreductase (EC 1.5.1.-, 1.5.1.29, 1.5.1.38, 1.5.1.39), encoded by BB0642 or MetaCyc_BB0642_MONOMER or MetaCyc_BB2781_MONOMER.
- 2 H(+) + NADH(2-) + flavin mononucleotide <-> FMNH2 + NAD(+) in the intracellular. FMNH2:NAD+ oxidoreductase (EC 1.5.1.-, 1.5.1.29, 1.5.1.39, 1.5.1.41, 1.5.1.42), encoded by BB0642.

Genes: BB0642, MetaCyc_BB0642_MONOMER, MetaCyc_BB2781_MONOMER